Lysine biosynthesis in an organism or community that the file does not name
Subsystem of bacIII-FNE-F8_SEED_model (celawson87/reverseEcology), a genome-scale metabolic model of an organism or community that the file does not name. It holds 7 reactions and 6 genes.
The model file names no subsystems; reactions are grouped by the subsystem or pathway that their identifiers have in BiGG, VMH, KEGG or MetaCyc, so a group may be only a fragment of its pathway.

reaction | equation | compartment | EC | gene rule | PMID
rxn01972_c0: N6-Acetyl-LL-2,6-diaminoheptanedioate amidohydrolase | H2O + N-acetyl-LL-2,6-diaminopimelate <-> LL-2,6-Diaminopimelate + Acetate | cytosol_0 | 3.5.1.47 | bacIII-FNE-F8_CDS_5826 | -
rxn01974_c0: LL-2,6-Diaminoheptanedioate 2-epimerase | LL-2,6-Diaminopimelate <-> meso-2,6-Diaminopimelate | cytosol_0 | 5.1.1.7 | bacIII-FNE-F8_CDS_5833 | -
rxn02011_c0: UDP-N-acetylmuramoyl-L-alanyl-D-glutamate:meso-2,6- | ATP + UDP-N-acetylmuramoyl-L-alanyl-D-glutamate + meso-2,6-Diaminopimelate -> H+ + Phosphate + UDP-N-acetylmuramoyl-L-alanyl-D-gamma-glutamyl-meso-2-6-diaminopimelate + ADP | cytosol_0 | 6.3.2.13 | bacIII-FNE-F8_CDS_6857 | -
rxn00313_c0: meso-2,6-Diaminoheptanedioate carboxy-lyase | H+ + meso-2,6-Diaminopimelate -> CO2 + L-Lysine | cytosol_0 | 4.1.1.20 | bacIII-FNE-F8_CDS_8590 | -
rxn03031_c0: Succinyl-CoA:2,3,4,5-tetrahydropyridine-2,6-dicarboxylate | CoA + N-Succinyl-L-2-amino-6-oxopimelate -> Succinyl-CoA + H2O + tetrahydrodipicolinate | cytosol_0 | 2.3.1.117 | bacIII-FNE-F8_CDS_9528 | -
rxn01663_c0: N6-(L-1,3-Dicarboxypropyl)-L-lysine:NADP+ oxidoreductase | Saccharopine + NADP + H2O <-> 2-Aminoadipate 6-semialdehyde + H+ + L-Glutamate + NADPH | cytosol_0 | 1.5.1.10 | bacIII-FNE-F8_CDS_9181 | -
rxn03012_c0: rxn03012 | L-2-Amino-6-oxopimelate -> H+ + H2O + tetrahydrodipicolinate | cytosol_0 | 3.5.99.- | unknown gene | -